ML_bin_33_pep (JianfengLiu1/Biohydrogen_GEMs_iMeta): Murein Recycling
Organism: an organism or community that the file does not name
12 reactions and 9 genes.
The model file names no subsystems; reactions are grouped by the subsystem or pathway that their identifiers have in BiGG, VMH, KEGG or MetaCyc, so a group may be only a fragment of its pathway.

- L-alanine-L-glutamate + H2O -> L-Alanine + L-Glutamate in the cytosol. L-alanyl-gamma-L-glutamate peptidase (EC 3.4.13.18), encoded by ML_bin_33_GM000155 or ML_bin_33_GM001150.
- H2O + Two disacharide linked murein units, pentapeptide crosslinked tetrapeptide (A2pm->D-ala) (middle of chain) -> Two linked disacharide pentapeptide and tetrapeptide murein units (uncrosslinked, middle of chain) in the periplasm. Murein D,D-endopeptidase (murein5px4p) (periplasm), encoded by ML_bin_33_GM000372 or ML_bin_33_GM000460.
- H2O + Three disacharide linked murein units (tetrapeptide crosslinked tetrapeptide (A2pm->D-ala) & tetrapeptide corsslinked tetrapeptide (A2pm->D-ala)) (middle of chain) -> Three disacharide linked murein units (tetrapeptide crosslinked tetrapeptide (A2pm->D-ala), one uncrosslinked tetrapaptide) (middle of chain) in the periplasm. Murein D,D-endopeptidase (murein4px4px4p) (periplasm), encoded by ML_bin_33_GM000372 or ML_bin_33_GM000460.
- Three disacharide linked murein units (tetrapeptide crosslinked tetrapeptide (A2pm->D-ala), one uncrosslinked tetrapaptide) (middle of chain) -> N-Acetyl-D-glucosamine(anhydrous)N-Acetylmuramyl-tetrapeptide + Two disacharide linked murein units, tetrapeptide corsslinked tetrapeptide (A2pm->D-ala) (middle of chain) in the periplasm. Murein lytic transglycosylase (murein4px4p4p) (periplasm), encoded by ML_bin_33_GM000828 or ML_bin_33_GM001017.
- N-Acetyl-D-glucosamine(anhydrous)N-Acetylmuramyl-tetrapeptide + H2O -> L-alanine-D-glutamate-meso-2,6-diaminoheptanedioate-D-alanine + N-Acetyl-D-glucosamine(anhydrous)N-Acetylmuramic acid in the periplasm. N-Acetyl-D-glucosamine(anhydrous)N-Acetylmuramyl-tetrapeptide amidase (periplasm), encoded by ML_bin_33_GM000966.
- L-alanine-D-glutamate-meso-2,6-diaminoheptanedioate-D-alanine [periplasm] + ATP [cytosol] + H2O [cytosol] -> L-alanine-D-glutamate-meso-2,6-diaminoheptanedioate-D-alanine [cytosol] + ADP [cytosol] + H+ [cytosol] + Phosphate [cytosol]. Tetrapeptide (LalaDgluMdapDala) transport via ABC system (periplasm), no gene assigned.
- L-alanine-D-glutamate-meso-2,6-diaminoheptanedioate-D-alanine + H2O -> L-alanine-D-glutamate-meso-2,6-diaminoheptanedioate + D-Alanine in the cytosol. Tetrapeptide L,D-carboxypeptidase, encoded by ML_bin_33_GM001892.
- L-alanine-D-glutamate-meso-2,6-diaminoheptanedioate + ATP + UDP-N-acetylmuramate -> ADP + H+ + Phosphate + UDP-N-acetylmuramoyl-L-alanyl-D-gamma-glutamyl-meso-2,6-diaminopimelate in the cytosol. UDP-N-acetylmuramate:L-alanyl-gamma-D-glutamyl-meso-diaminopimelate ligase, encoded by ML_bin_33_GM000472.
- L-alanine-D-glutamate-meso-2,6-diaminoheptanedioate-D-alanine + ATP + UDP-N-acetylmuramate -> ADP + H+ + Phosphate + UDP-N-acetylmuramoyl-L-alanyl-D-gamma-glutamyl-meso-2,6-diaminopimelate-D-alanine in the cytosol. UDP-N-acetylmuramate:L-alanyl-gamma-D-glutamyl-meso-diaminopimelate-D-alanine ligase, encoded by ML_bin_33_GM000472.
- H2O + UDP-N-acetylmuramoyl-L-alanyl-D-gamma-glutamyl-meso-2,6-diaminopimelate-D-alanine -> D-Alanine + UDP-N-acetylmuramoyl-L-alanyl-D-gamma-glutamyl-meso-2,6-diaminopimelate in the cytosol. UDP-N-acetylmuramoyl-L-alanyl-D-gamma-glutamyl-meso-2,6-diaminopimelate-D-alanine L,D-carboxypeptidase, encoded by ML_bin_33_GM001892.
- H2O + Two disacharide linked murein units, tetrapeptide corsslinked tetrapeptide (A2pm->D-ala) (middle of chain) -> Two linked disacharide tetrapeptide murein units (uncrosslinked, middle of chain) in the periplasm. Murein D,D-endopeptidase (murein4px4p) (periplasm), encoded by ML_bin_33_GM000372 or ML_bin_33_GM000460.
- Two linked disacharide tetrapeptide murein units (uncrosslinked, middle of chain) -> 2 N-Acetyl-D-glucosamine(anhydrous)N-Acetylmuramyl-tetrapeptide in the periplasm. Murein lytic transglycosylase (murein4p4p) (periplasm), encoded by ML_bin_33_GM000828 or ML_bin_33_GM001017.

Genes: ML_bin_33_GM001892, ML_bin_33_GM000966, ML_bin_33_GM000155, ML_bin_33_GM001150, ML_bin_33_GM000372, ML_bin_33_GM000460, ML_bin_33_GM000828, ML_bin_33_GM001017, ML_bin_33_GM000472